Exchange and demand reactions in Lactobacillus sp. UBA5800
Subsystem of Lactobacillus sp. UBA5800 (Tjmoutinho/Lactobacillus), a genome-scale metabolic model of Lactobacillus sp. UBA5800. It holds 92 reactions.

Boundary reactions, extracellular, both ways: L-methionine R-oxide; Pb; L-alanylglycine; ala-L-Thr-L; ala-L-glu-L; Salicin; Cd2+; GLUM; D-Fructose; Glycerol-3-phosphate; H2O; L-Glutamate; Na+; Cu2+; D-Mannitol; Cys-Gly; NH3; Maltose; Gly-Met; Phosphate; L-Methionine; Zn2+; ala-L-asp-L; Sucrose; Dulcose; Gly-Phe; D-Methionine; N-Acetyl-D-glucosamine; Gly-Cys; Ursin; H+; XAN; Gly-Gln; Riboflavin; Amylotriose; Sorbitol; Mg; L-Malate; D-Mannose; Gly-Tyr; fe3; Co2+; L-Methionine S-oxide; Cl-; 2-Oxoglutarate; Hg2+; Ala-Leu; gly-asp-L; D-Glucose; TRHL; HYXN; gly-pro-L; Maltohexaose; Gly-Leu; O2; gly-glu-L; Ala-Gln; Uracil; L-Glutamine; met-L-ala-L; gly-asn-L; K+; Ala-His; Thiamin; CELB; CO2; L-Isoleucine; meso-2,6-Diaminopimelate; Ca2+; NADP; CoA; Thymidine; Palmitate; L-Tryptophan; Deoxyadenosine; Heme; Folate; Mn2+; L-Lysine; Spermidine; Cobinamide; 4-Hydroxybenzoate; Sulfate; Adenosine; Putrescine; ocdca; L-Arginine; Guanosine; dGTP; L-Valine; Menaquinone 7.
Boundary reactions, cytosol, both ways: Biomass.